GCA_013393365.1 (dienerlab/2026_strain_course): methylerythritol phosphate pathway I
Organism: an organism or community that the file does not name
14 reactions and 5 genes.

1. CTP: 2-C-Methyl-D-erythritol 4-phosphate cytidylyltransferase (rxn03907_c0), EC 2.7.7.60
   CTP + 2-C-methyl-D-erythritol4-phosphate <=> PPi + 4--cytidine5-diphospho-2-C-methyl-D-erythritol  (cytosol)
   Genes: AP022321_1_807

2. ATP:4-(Cytidine 5'-diphospho)-2-C-methyl-D-erythritol 2-phosphotransferase (rxn03908_c0), EC 2.7.1.148
   ATP + 4--cytidine5-diphospho-2-C-methyl-D-erythritol => H+ + ADP + 2-phospho-4--cytidine5-diphospho-2-C-methyl-D-erythritol  (cytosol)

3. 2-Phospho-4-(cytidine 5'-diphospho)-2-C-methyl-D-erythritol CMP-lyase (cyclizing) (rxn03910_c0), EC 4.6.1.12
   2-phospho-4--cytidine5-diphospho-2-C-methyl-D-erythritol => CMP + 2-C-methyl-D-erythritol2-4-cyclodiphosphate  (cytosol)
   Genes: AP022321_1_807

4. 2C-methyl-D-erythritol 2,4 cyclodiphosphate dehydratase (rxn05293_c0), EC 1.17.7.3
   H+ + NADH + 2-C-methyl-D-erythritol2-4-cyclodiphosphate => H2O + NAD + 1-Hydroxy-2-methyl-2-butenyl 4-diphosphate  (cytosol)
   Genes: AP022321_1_950

5. isopentenyl-diphosphate:NAD(P)+ oxidoreductase (rxn04113_c0), EC 1.17.7.4
   H+ + NADPH + 1-Hydroxy-2-methyl-2-butenyl 4-diphosphate => H2O + NADP + Isopentenyldiphosphate  (cytosol)
   Genes: AP022321_1_983

6. Isopentenyl-diphosphate delta3-delta2-isomerase (rxn00830_c0), EC 5.3.3.2
   Isopentenyldiphosphate <=> DMAPP  (cytosol)

7. 1-hydroxy-2-methyl-2-(E)-butenyl 4-diphosphate reductase (dmpp) (rxn08352_c0), EC 1.17.7.4
   H2O + NAD + DMAPP => H+ + NADH + 1-Hydroxy-2-methyl-2-butenyl 4-diphosphate  (cytosol)
   Genes: AP022321_1_983

8. dimethyallyl diphosphate:NADP+ oxidoreductase (rxn04996_c0), EC 1.17.7.4
   H+ + NADPH + 1-Hydroxy-2-methyl-2-butenyl 4-diphosphate => H2O + NADP + DMAPP  (cytosol)
   Genes: AP022321_1_983

9. isopentenyl-diphosphate:NAD+ oxidoreductase (rxn08756_c0), EC 1.17.7.4
   H+ + NADH + 1-Hydroxy-2-methyl-2-butenyl 4-diphosphate => H2O + NAD + Isopentenyldiphosphate  (cytosol)
   Genes: AP022321_1_983

10. (E)-4-hydroxy-3-methylbut-2-enyl-diphosphate synthase (rxn26477_c0), EC 1.17.7.3
   2 H+ + 2-C-methyl-D-erythritol2-4-cyclodiphosphate + 2 Reducedferredoxin => H2O + 1-Hydroxy-2-methyl-2-butenyl 4-diphosphate + 2 Oxidizedferredoxin  (cytosol)
   Genes: AP022321_1_950

11. 1-Deoxy-D-xylulose-5-phosphate pyruvate-lyase (carboxylating) (rxn03909_c0), EC 2.2.1.7
   H+ + Pyruvate + Glyceraldehyde3-phosphate => CO2 + 1-deoxy-D-xylulose5-phosphate  (cytosol)

12. 1-Deoxy-D-xylulose-5-phosphate isomeroreductase (rxn03958_c0), EC 1.1.1.267
   NADP + 2-C-methyl-D-erythritol4-phosphate <=> H+ + NADPH + 1-deoxy-D-xylulose5-phosphate  (cytosol)
   Genes: AP022321_1_952

13. dTDP-4-amino-4,6-dideoxy-D-glucose acetyltransferase (rxn11409_c0), EC 2.3.1.39
   Acetyl-CoA + dTDP-4-amino-4,6-dideoxy-D-galactose => H+ + CoA + dTDP-4-acetamido-4,6-dideoxy-D-galactose  (cytosol)
   Genes: AP022321_1_1105 or AP022321_1_807

14. Isopentenyl phosphate isomerase (rxn13773_c0), EC 5.3.3.2
   Isopentenyl phosphate <=> DMAP  (cytosol)

Genes: AP022321_1_807, AP022321_1_952, AP022321_1_983, AP022321_1_950, AP022321_1_1105